linoleate metabolites biosynthesis in Enterobacter hormaechei
Subsystem of Enterobacter-Hormaechei (paromita98/RECONSTRUCTION-OF-GENOME-SCALE-METABOLIC-MODEL), a genome-scale metabolic model of Enterobacter hormaechei. It holds 25 reactions and 1 gene.

1. Phosphatidylcholine 2-acylhydrolase, EC 3.1.1.4
   H2O + Lecithin ⇌ H+ + Carboxylic acid + 2-Lysolecithin  (cytosol)
   Genes: NZ_CP035385_1_196952_197818

2. Plasmenylethanolamine 2-acylhydrolase, EC 3.1.1.4
   H2O + Plasmenylethanolamine ⇌ H+ + Carboxylic acid + 1-Alkenylglycerophosphoethanolamine  (cytosol)
   Genes: NZ_CP035385_1_196952_197818

3. Plasmanylcholine 2-acylhydrolase, EC 3.1.1.4
   H2O + 1-Radyl-2-acyl-sn-glycero-3-phosphocholine ⇌ H+ + Carboxylic acid + 1-Alkyl-sn-glycero-3-phosphocholine  (cytosol)
   Genes: NZ_CP035385_1_196952_197818

4. Plasmenylcholine 2-acylhydrolase, EC 3.1.1.4
   H2O + Plasmenylcholine ⇌ H+ + Carboxylic acid + 1-Alkenylglycerophosphocholine  (cytosol)
   Genes: NZ_CP035385_1_196952_197818

5. Plasmenylcholine 2-acylhydrolase, EC 3.1.1.4
   H2O + Plasmenylcholine ⇌ H+ + 1-Alkenylglycerophosphocholine + Alkanate  (cytosol)
   Genes: NZ_CP035385_1_196952_197818

6. Phospholipase A2 (phosphatidate, n-C12:0) (periplasm), EC 3.1.1.4
   H2O + 1,2-didodecanoyl-sn-glycerol 3-phosphate → 2 H+ + ddca + 1-dodecanoyl-sn-glycerol 3-phosphate  (cytosol)
   Genes: NZ_CP035385_1_196952_197818

7. Phospholipase A2 (phosphatidate, n-C14:0) (periplasm), EC 3.1.1.4
   H2O + 1,2-ditetradecanoyl-sn-glycerol 3-phosphate → 2 H+ + Myristic acid + 1-tetradecanoyl-sn-glycerol 3-phosphate  (cytosol)
   Genes: NZ_CP035385_1_196952_197818

8. Phospholipase A2 (phosphatidate, n-C14:1) (periplasm), EC 3.1.1.4
   H2O + 1,2-ditetradec-7-enoyl-sn-glycerol 3-phosphate → H+ + 1-tetradec-7-enoyl-sn-glycerol 3-phosphate + tetradecenoate  (cytosol)
   Genes: NZ_CP035385_1_196952_197818

9. Phospholipase A2 (phosphatidate, n-C16:0) (periplasm), EC 3.1.1.4
   H2O + 1,2-dihexadecanoyl-sn-glycerol 3-phosphate → H+ + Palmitate + 1-hexadecanoyl-sn-glycerol 3-phosphate  (cytosol)
   Genes: NZ_CP035385_1_196952_197818

10. Phospholipase A2 (phosphatidate, n-C16:1) (periplasm), EC 3.1.1.4
   H2O + 1,2-dihexadec-9-enoyl-sn-glycerol 3-phosphate → H+ + 1-hexadec-9-enoyl-sn-glycerol 3-phosphate + hexadecenoate  (cytosol)
   Genes: NZ_CP035385_1_196952_197818

11. Phospholipase A2 (phosphatidate, n-C18:0) (periplasm), EC 3.1.1.4
   H2O + 1,2-dioctadecanoyl-sn-glycerol 3-phosphate → 2 H+ + 1-octadecanoyl-sn-glycerol 3-phosphate + ocdca  (cytosol)
   Genes: NZ_CP035385_1_196952_197818

12. Phospholipase A2 (phosphatidate, n-C18:1) (periplasm), EC 3.1.1.4
   H2O + 1,2-dioctadec-11-enoyl-sn-glycerol 3-phosphate → H+ + 1-octadec-11-enoyl-sn-glycerol 3-phosphate + octadecenoate  (cytosol)
   Genes: NZ_CP035385_1_196952_197818

13. Phospholipase A2 (phosphatidylethanolamine, n-C12:0) (periplasm), EC 3.1.1.4
   H2O + phosphatidylethanolamine didodecanoyl → H+ + ddca + 1-Acyl-sn-glycero-3-phosphoethanolamine dodecanoyl  (cytosol)
   Genes: NZ_CP035385_1_196952_197818

14. Phospholipase A2 (phosphatidylethanolamine, n-C14:0) (periplasm), EC 3.1.1.4
   H2O + phosphatidylethanolamine ditetradecanoyl → H+ + Myristic acid + 1-Acyl-sn-glycero-3-phosphoethanolamine tetradecanoyl  (cytosol)
   Genes: NZ_CP035385_1_196952_197818

15. Phospholipase A2 (phosphatidylethanolamine, n-C14:1) (periplasm), EC 3.1.1.4
   H2O + phosphatidylethanolamine ditetradec-7-enoyl → H+ + tetradecenoate + 1-Acyl-sn-glycero-3-phosphoethanolamine tetradec-7-enoyl  (cytosol)
   Genes: NZ_CP035385_1_196952_197818

16. Phospholipase A2 (phosphatidylethanolamine, n-C16:0) (periplasm), EC 3.1.1.4
   H2O + phosphatidylethanolamine dihexadecanoyl → H+ + Palmitate + 1-Acyl-sn-glycero-3-phosphoethanolamine hexadecanoyl  (cytosol)
   Genes: NZ_CP035385_1_196952_197818

17. Phospholipase A2 (phosphatidylethanolamine, n-C16:1) (periplasm), EC 3.1.1.4
   H2O + phosphatidylethanolamine dihexadec-9enoyl → H+ + hexadecenoate + 1-Acyl-sn-glycero-3-phosphoethanolamine hexadec-9-enoyl  (cytosol)
   Genes: NZ_CP035385_1_196952_197818

18. Phospholipase A2 (phosphatidylethanolamine, n-C18:1) (periplasm), EC 3.1.1.4
   H2O + phosphatidylethanolamine dioctadec-11-enoyl → H+ + octadecenoate + L-2-Lysophosphatidylethanolamine  (cytosol)
   Genes: NZ_CP035385_1_196952_197818

19. Phospholipase A2 (phosphatidylglycerol, n-C12:0) (periplasm), EC 3.1.1.4
   H2O + Phosphatidylglycerol didodecanoyl → H+ + ddca + 1-Acyl-sn-glycero-3-phosphoglycerol dodecanoyl  (cytosol)
   Genes: NZ_CP035385_1_196952_197818

20. Phospholipase A2 (phosphatidylglycerol, n-C14:0) (periplasm), EC 3.1.1.4
   H2O + Phosphatidylglycerol ditetradecanoyl → H+ + Myristic acid + 1-Acyl-sn-glycero-3-phosphoglycerol tetradecanoyl  (cytosol)
   Genes: NZ_CP035385_1_196952_197818

21. Phospholipase A2 (phosphatidylglycerol, n-C14:1) (periplasm), EC 3.1.1.4
   H2O + Phosphatidylglycerol ditetradec-7-enoyl → H+ + tetradecenoate + 1-Acyl-sn-glycero-3-phosphoglycerol tetradec-7-enoyl  (cytosol)
   Genes: NZ_CP035385_1_196952_197818

22. Phospholipase A2 (phosphatidylglycerol, n-C16:0) (periplasm), EC 3.1.1.4
   H2O + Phosphatidylglycerol dihexadecanoyl → H+ + Palmitate + 1-Acyl-sn-glycero-3-phosphoglycerol hexadecanoyl  (cytosol)
   Genes: NZ_CP035385_1_196952_197818

23. Phospholipase A2 (phosphatidylglycerol, n-C16:1) (periplasm), EC 3.1.1.4
   H2O + Phosphatidylglycerol dihexadec-9-enoyl → H+ + hexadecenoate + 1-Acyl-sn-glycero-3-phosphoglycerol hexadec-9-enoyl  (cytosol)
   Genes: NZ_CP035385_1_196952_197818

24. Phospholipase A2 (phosphatidylglycerol, n-C18:0) (periplasm), EC 3.1.1.4
   H2O + Phosphatidylglycerol dioctadecanoyl → H+ + ocdca + 1-Acyl-sn-glycero-3-phosphoglycerol octadecanoyl  (cytosol)
   Genes: NZ_CP035385_1_196952_197818

25. Phospholipase A2 (phosphatidylglycerol, n-C18:1) (periplasm), EC 3.1.1.4
   H2O + Phosphatidylglycerol dioctadec-11-enoyl → H+ + octadecenoate + 1-Acyl-sn-glycero-3-phosphoglycerol octadec-11-enoyl  (cytosol)
   Genes: NZ_CP035385_1_196952_197818